# Lysine biosynthesis - Brucella pinnipedialis 6/566
KEGG pathway bpv00300
Organism: Brucella pinnipedialis 6/566 (Prokaryotes > Bacteria > Alphaproteobacteria > Brucella)
Derived from the reference map by orthology, which does not show that the pathway is active here.
Class: Metabolism > Amino acid metabolism

Lysine biosynthesis, succinyl-DAP pathway, aspartate => lysine (module M00016, complete in this genome):
1) L-Aspartate => 4-Phospho-L-aspartate. ATP + L-Aspartate <=> ADP + 4-Phospho-L-aspartate (R00480, EC 2.7.2.4). Catalysed by aspartate kinase: DK65_1647.
2) 4-Phospho-L-aspartate => L-Aspartate 4-semialdehyde. L-Aspartate 4-semialdehyde + Orthophosphate + NADP+ <=> 4-Phospho-L-aspartate + NADPH + H+ (R02291, EC 1.2.1.11). Catalysed by aspartate-semialdehyde dehydrogenase: asd (DK65_2764).
3) L-Aspartate 4-semialdehyde => (2S,4S)-4-Hydroxy-2,3,4,5-tetrahydrodipicolinate. L-Aspartate 4-semialdehyde + Pyruvate <=> (2S,4S)-4-Hydroxy-2,3,4,5-tetrahydrodipicolinate + H2O (R10147, EC 4.3.3.7). Catalysed by 4-hydroxy-tetrahydrodipicolinate synthase: DK65_2098, dapA (DK65_715).
4) (2S,4S)-4-Hydroxy-2,3,4,5-tetrahydrodipicolinate => 2,3,4,5-Tetrahydrodipicolinate. 2,3,4,5-Tetrahydrodipicolinate + NAD+ + H2O <=> (2S,4S)-4-Hydroxy-2,3,4,5-tetrahydrodipicolinate + NADH + H+ (R04198, EC 1.17.1.8). Catalysed by 4-hydroxy-tetrahydrodipicolinate reductase: dapB (DK65_2606). Alternatively: 2,3,4,5-Tetrahydrodipicolinate + NADP+ + H2O <=> (2S,4S)-4-Hydroxy-2,3,4,5-tetrahydrodipicolinate + NADPH + H+ (R04199, EC 1.17.1.8). Catalysed by 4-hydroxy-tetrahydrodipicolinate reductase: dapB.
5) 2,3,4,5-Tetrahydrodipicolinate => N-Succinyl-2-L-amino-6-oxoheptanedioate. Succinyl-CoA + 2,3,4,5-Tetrahydrodipicolinate + H2O <=> CoA + N-Succinyl-2-L-amino-6-oxoheptanedioate (R04365, EC 2.3.1.117). Catalysed by 2,3,4,5-tetrahydropyridine-2,6-dicarboxylate N-succinyltransferase: dapD (DK65_2626).
6) N-Succinyl-2-L-amino-6-oxoheptanedioate <=> N-Succinyl-LL-2,6-diaminoheptanedioate. N-Succinyl-LL-2,6-diaminoheptanedioate + 2-Oxoglutarate <=> N-Succinyl-2-L-amino-6-oxoheptanedioate + L-Glutamate (R04475, EC 2.6.1.17). Catalysed by acetylornithine/N-succinyldiaminopimelate aminotransferase: argD (DK65_1041).
7) N-Succinyl-LL-2,6-diaminoheptanedioate => LL-2,6-Diaminoheptanedioate. N-Succinyl-LL-2,6-diaminoheptanedioate + H2O <=> Succinate + LL-2,6-Diaminoheptanedioate (R02734, EC 3.5.1.18). Catalysed by succinyl-diaminopimelate desuccinylase: dapE (DK65_2624).
8) LL-2,6-Diaminoheptanedioate <=> meso-2,6-Diaminoheptanedioate (R02735, EC 5.1.1.7). Catalysed by diaminopimelate epimerase: dapF (DK65_1592).
9) meso-2,6-Diaminoheptanedioate => L-Lysine. meso-2,6-Diaminoheptanedioate <=> L-Lysine + CO2 (R00451, EC 4.1.1.20). Catalysed by diaminopimelate decarboxylase: lysA (DK65_1547).

Further reactions:
* meso-2,6-Diaminoheptanedioate => UDP-N-acetylmuramoyl-L-alanyl-gamma-D-glutamyl-meso-2,6-diaminopimelate. ATP + UDP-N-acetylmuramoyl-L-alanyl-D-glutamate + meso-2,6-Diaminoheptanedioate <=> ADP + Orthophosphate + UDP-N-acetylmuramoyl-L-alanyl-gamma-D-glutamyl-meso-2,6-diaminopimelate (R02788, EC 6.3.2.13). Catalysed by UDP-N-acetylmuramoyl-L-alanyl-D-glutamate--2,6-diaminopimelate ligase: murE (DK65_2042).
* UDP-N-acetylmuramoyl-L-alanyl-gamma-D-glutamyl-meso-2,6-diaminopimelate => UDP-N-acetylmuramoyl-L-alanyl-D-glutamyl-6-carboxy-L-lysyl-D-alanyl-D-alanine. ATP + UDP-N-acetylmuramoyl-L-alanyl-gamma-D-glutamyl-meso-2,6-diaminopimelate + D-Alanyl-D-alanine <=> ADP + Orthophosphate + UDP-N-acetylmuramoyl-L-alanyl-D-glutamyl-6-carboxy-L-lysyl-D-alanyl-D-alanine (R04617, EC 6.3.2.10). Catalysed by UDP-N-acetylmuramoyl-tripeptide--D-alanyl-D-alanine ligase: murF (DK65_2043).
* L-Homoserine <=> L-Aspartate 4-semialdehyde. L-Homoserine + NAD+ <=> L-Aspartate 4-semialdehyde + NADH + H+ (R01773, EC 1.1.1.3). Catalysed by homoserine dehydrogenase: DK65_106.
* L-Homoserine <=> L-Aspartate 4-semialdehyde. L-Homoserine + NADP+ <=> L-Aspartate 4-semialdehyde + NADPH + H+ (R01775, EC 1.1.1.3). Catalysed by homoserine dehydrogenase: DK65_106.

Modules complete in this genome:
* Lysine biosynthesis, succinyl-DAP pathway, aspartate => lysine (M00016)
